1965612.0 (lanl/friendlyNets): Vitamin B6 metabolism
Organism: Collinsella sp. An268
7 reactions and 4 genes.
The model file names no subsystems; reactions are grouped by the subsystem or pathway that their identifiers have in BiGG, VMH, KEGG or MetaCyc, so a group may be only a fragment of its pathway.

1. ATP:pyridoxal 5'-phosphotransferase, EC 2.7.1.35
   Pyridoxal + ATP → ADP + Pyridoxal phosphate + H+  (cytosol)
   Genes: WP_087205332.1

2. O-Phospho-4-hydroxy-L-threonine phospho-lyase (adding water), EC 4.2.3.1
   4-(Phosphonooxy)-threonine + H2O → 4-Hydroxy-L-threonine + Phosphate  (cytosol)
   Genes: WP_087204740.1

3. ATP:pyridoxine 5'-phosphotransferase, EC 2.7.1.-, 2.7.1.35
   Pyridoxol + ATP → Pyridoxine phosphate + ADP + H+  (cytosol)
   Genes: WP_087205332.1

4. Pyridoxine 5-phosphate:oxygen oxidoreductase (deaminating), EC 1.4.3.5
   O2 + Pyridoxine phosphate → Pyridoxal phosphate + H2O2  (cytosol)
   Genes: WP_087204119.1

5. ATP:pyridoxal 5'-phosphotransferase, EC 2.7.1.35
   PM + ATP → ADP + H+ + Pyridoxamine phosphate  (cytosol)
   Genes: WP_087205332.1

6. Pyridoxamine-5'-phosphate:oxygen oxidoreductase (deaminating), EC 1.4.3.5
   Pyridoxamine phosphate + H2O + O2 → Pyridoxal phosphate + NH3 + H2O2  (cytosol)
   Genes: WP_087204119.1

7. O-Phospho-4-hydroxy-L-threonine:2-oxoglutarate aminotransferase, EC 2.6.1.52
   2-Oxoglutarate + 4-(Phosphonooxy)-threonine ⇌ 2-Oxo-3-hydroxy-4-phosphobutanoate + L-Glutamate  (cytosol)
   Genes: WP_087204045.1

Genes: WP_087204119.1, WP_087205332.1, WP_087204740.1, WP_087204045.1